Pathway: Cyanoamino acid metabolism - Cupriavidus sp. USMAA2-4
KEGG pathway cuu00460
Organism: Cupriavidus sp. USMAA2-4 (Prokaryotes > Bacteria > Betaproteobacteria > Cupriavidus)
Derived from the reference map by orthology, which does not show that the pathway is active here.
Class: Metabolism > Metabolism of other amino acids

## Reactions
* Formamide => Ammonia. Formamide + H2O <=> Formate + Ammonia (R00524, EC 3.5.1.49). Catalysed by formamidase: BKK79_20460, BKK79_24935.
* alpha-Aminopropiononitrile => Alanine. alpha-Aminopropiononitrile + 2 H2O <=> Alanine + Ammonia (R03542, EC 3.5.5.1). Catalysed by nitrilase: BKK79_21460.
* gamma-Amino-gamma-cyanobutanoate => Glutamate. gamma-Amino-gamma-cyanobutanoate + 2 H2O <=> Glutamate + Ammonia (R01887, EC 3.5.5.1). Catalysed by nitrilase: BKK79_21460.
* L-Asparagine => L-Aspartate. L-Asparagine + H2O <=> L-Aspartate + Ammonia (R00485, EC 3.5.1.1). Catalysed by L-asparaginase: BKK79_18635; L-asparaginase / beta-aspartyl-peptidase: BKK79_29435.
* 3-Cyano-L-alanine => gamma-Glutamyl-beta-cyanoalanine. 3-Cyano-L-alanine + L-Glutamate <=> gamma-Glutamyl-beta-cyanoalanine + H2O (R03970, EC 2.3.2.2). Catalysed by gamma-glutamyltranspeptidase / glutathione hydrolase: BKK79_04580, BKK79_16485, BKK79_29565, BKK79_30715.
* 3-Aminopropiononitrile => gamma-Glutamyl-beta-aminopropiononitrile. 3-Aminopropiononitrile + L-Glutamate <=> gamma-Glutamyl-beta-aminopropiononitrile + H2O (R03971, EC 2.3.2.2). Catalysed by gamma-glutamyltranspeptidase / glutathione hydrolase: BKK79_04580, BKK79_16485, BKK79_29565, BKK79_30715.
* Dhurrin => (S)-4-Hydroxymandelonitrile. Dhurrin + H2O <=> (S)-4-Hydroxymandelonitrile + beta-D-Glucose (R10035, EC 3.2.1.21). Catalysed by beta-glucosidase: BKK79_24130, BKK79_24390.
* Glycine <=> L-Serine. 5,10-Methylenetetrahydrofolate + Glycine + H2O <=> Tetrahydrofolate + L-Serine (R00945, EC 2.1.2.1). Catalysed by glycine hydroxymethyltransferase: glyA (BKK79_16235).
* Prunasin => Mandelonitrile. Prunasin + H2O <=> Mandelonitrile + D-Glucose (R02558, EC 3.2.1.21). Catalysed by beta-glucosidase: BKK79_24130, BKK79_24390.
* Amygdalin => Prunasin. Prunasin + D-Glucose <=> Amygdalin + H2O (R02985, EC 3.2.1.21). Catalysed by beta-glucosidase: BKK79_24130, BKK79_24390.
* Lotaustralin => (2R)-2-Hydroxy-2-methylbutanenitrile. Lotaustralin + H2O <=> (2R)-2-Hydroxy-2-methylbutanenitrile + beta-D-Glucose (R10039, EC 3.2.1.21). Catalysed by beta-glucosidase: BKK79_24130, BKK79_24390.
* Linamarin => Acetone cyanohydrin. Linamarin + H2O <=> Acetone cyanohydrin + beta-D-Glucose (R10040, EC 3.2.1.21). Catalysed by beta-glucosidase: BKK79_24130, BKK79_24390.
